One subsystem of SRR9206497.asm1 (Gibbons-Lab/2021_microbiome_course_data), a genome-scale metabolic model of an organism or community that the file does not name: 6 reactions and 7 genes.
The model file names no subsystems; reactions are grouped by the subsystem or pathway that their identifiers have in BiGG, VMH, KEGG or MetaCyc, so a group may be only a fragment of its pathway.

1. Acyl-CoA dehydrogenase (butanoyl-CoA), EC 1.3.1.44, 1.3.1.9, 1.3.99.2
   Crotonoyl-CoA + H+ + NADH -> Butanoyl-CoA + NAD+  (cytosol)
   Genes: k141_10_31

2. Acyl-CoA dehydrogenase (hexanoyl-CoA), EC 1.3.1.44
   H+ + Trans-Hex-2-enoyl-CoA + NADH <-> Hexanoyl-CoA (n-C6:0CoA) + NAD+  (cytosol)
   Genes: k141_10_31

3. Acyl-CoA dehydrogenase (octanoyl-CoA), EC 1.3.99.3
   NAD+ + Octanoyl-CoA (n-C8:0CoA) <-> H+ + NADH + Trans-Oct-2-enoyl-CoA  (cytosol)
   Genes: k141_10_31

4. Fatty acid  CoA ligase  tetradecanoate
   ATP + CoA + Tetradecanoate (n-C14:0) -> AMP + Diphosphate + Tetradecanoyl-CoA (n-C14:0CoA)  (cytosol)
   Genes: k141_108_39 or k141_21_30 or k141_45_152 or k141_69_70 or k141_90_85

5. Acyl-CoA dehydrogenase (tetradecanoyl-CoA), EC 1.3.99.3
   NAD+ + Tetradecanoyl-CoA (n-C14:0CoA) <-> H+ + NADH + Trans-Tetradec-2-enoyl-CoA  (cytosol)
   Genes: k141_10_31

6. HBCH
   (S)-3-Hydroxybutanoyl-CoA + 4 H+ -> Crotonyl-CoA + H2O  (cytosol)
   Genes: k141_36_84

Genes: k141_10_31, k141_108_39, k141_21_30, k141_45_152, k141_69_70, k141_90_85, k141_36_84

Subsystem: Fatty Acid Degradation